A KEGG organism pathway
Organism: Chlamydia trachomatis Ia/SotonIa1 (Prokaryotes > Bacteria > Chlamydiota > Chlamydia)
Derived from the reference map by orthology, which does not show that the pathway is active here.

Genes:
* SOTONIA1_00769: cysteine desulfurase [K04487; EC 2.8.1.7]
* SOTONIA1_00269: cysteine desulfurase [K04487; EC 2.8.1.7]
* SOTONIA1_00298: tRNA-specific 2-thiouridylase MnmA [K00566; EC 2.8.1.13]

Name of this pathway: Sulfur relay system - Chlamydia trachomatis Ia/SotonIa1
KEGG pathway ctrh04122
Class: Genetic Information Processing > Folding, sorting and degradation
